Toluene degradation in [Clostridium] symbiosum
Subsystem of 1512.95 (emmamglass/ProbioticsAndWomensHealth), a genome-scale metabolic model of [Clostridium] symbiosum. It holds 4 reactions and 2 genes.
The model file names no subsystems; reactions are grouped by the subsystem or pathway that their identifiers have in BiGG, VMH, KEGG or MetaCyc, so a group may be only a fragment of its pathway.
Gene identifiers with a prefix, such as aba:Acid345_2787, appear to be sequence matches in KEGG and can belong to other species.

- 2-Chloro-5-methyl-cis-dienelactone + H2O ⇌ 2-Chloro-5-methylmaleylacetate + H+ in the cytosol. Dienelactone Hydrolase (EC 3.1.1.45), encoded by aba:Acid345_2787.
- 3-Chloro-2-methylmaleylacetate + H+ → 3-Chloro-2-methyldienelactone + H2O in the cytosol. Dienelactone Hydrolase (EC 3.1.1.45), encoded by aba:Acid345_2787.
- 4-Methylmuconolactone → H+ + 3-Methyl-cis,cis-muconate in the cytosol. 4-Methylmuconolactone lyase (decyclizing) (EC 5.5.1.1, 5.5.1.7), encoded by pdx:Psed_0821.
- 3-Methyl-cis,cis-muconate + H+ ⇌ 3-Methylmuconolactone in the cytosol. muconate cycloisomerase (EC 5.5.1.1), encoded by pdx:Psed_0821.

Genes: aba:Acid345_2787, pdx:Psed_0821